Pathway: Biosynthesis of cofactors - Wolbachia endosymbiont of Aedes aegypti
KEGG pathway weg01240
Organism: Wolbachia endosymbiont of Aedes aegypti (Prokaryotes > Bacteria > Alphaproteobacteria > Wolbachia)
Projected from a reference pathway through KEGG orthologs, so not all of it need apply to this organism.
Class: Pathway map

Pyrimidine ribonucleotide biosynthesis, UMP => UDP/UTP,CDP/CTP (module M00052, complete in this genome):
Step 1: UMP <=> UDP. ATP + UMP <=> ADP + UDP (R00158, EC 2.7.4.22). Catalysed by uridylate kinase: pyrH (L0Z57_02625).
Step 2: UDP <=> UTP. ATP + UDP <=> ADP + UTP (R00156, EC 2.7.4.6). Catalysed by nucleoside-diphosphate kinase: ndk (L0Z57_05860).
Step 3: UTP => CTP. ATP + UTP + Ammonia <=> ADP + Orthophosphate + CTP (R00571, EC 6.3.4.2). Catalysed by CTP synthase: L0Z57_02325. Alternatively: ATP + UTP + L-Glutamine + H2O <=> ADP + Orthophosphate + CTP + L-Glutamate (R00573, EC 6.3.4.2). Catalysed by CTP synthase: L0Z57_02325.
Step 4: CTP <=> CDP. ATP + CDP <=> ADP + CTP (R00570, EC 2.7.4.6). Catalysed by nucleoside-diphosphate kinase: ndk.

Adenine ribonucleotide biosynthesis, IMP => ADP,ATP (module M00049, complete in this genome):
Step 1: IMP => N6-(1,2-Dicarboxyethyl)-AMP. GTP + IMP + L-Aspartate <=> GDP + Orthophosphate + N6-(1,2-Dicarboxyethyl)-AMP (R01135, EC 6.3.4.4). Catalysed by adenylosuccinate synthase: L0Z57_01675.
Step 2: N6-(1,2-Dicarboxyethyl)-AMP => AMP. N6-(1,2-Dicarboxyethyl)-AMP <=> Fumarate + AMP (R01083, EC 4.3.2.2). Catalysed by adenylosuccinate lyase: purB (L0Z57_03900).
Step 3: AMP => ADP. ATP + AMP <=> 2 ADP (R00127, EC 2.7.4.3). Catalysed by adenylate kinase: L0Z57_03280.
Step 4: ADP => ATP. ATP + NDP <=> ADP + Nucleoside triphosphate (R00331, EC 2.7.4.6). Catalysed by nucleoside-diphosphate kinase: ndk.

Lipoic acid biosynthesis, plants and bacteria, octanoyl-ACP => dihydrolipoyl-E2/H (module M00881, complete in this genome):
Step 1: Octanoyl-[acp] => [Lipoyl-carrier protein E2]-N6-octanoyl-L-lysine. Octanoyl-[acp] + Lipoyl-carrier protein E2 <=> [Lipoyl-carrier protein E2]-N6-octanoyl-L-lysine + Acyl-carrier protein (R12427, EC 2.3.1.181). Catalysed by lipoyl(octanoyl) transferase: lipB (L0Z57_05060).
Step 2: [Lipoyl-carrier protein E2]-N6-octanoyl-L-lysine => Enzyme N6-(dihydrolipoyl)lysine. [Lipoyl-carrier protein E2]-N6-octanoyl-L-lysine + [Fe-S] cluster scaffold protein carrying a [4Fe-4S]2+ cluster + 2 S-Adenosyl-L-methionine + 2 Reduced [2Fe-2S] ferredoxin + 8 H+ <=> Enzyme N6-(dihydrolipoyl)lysine + [Fe-S] cluster scaffold protein + 2 Hydrogen sulfide + 4 Fe2+ + 2 L-Methionine + 2 5'-Deoxyadenosine + 2 Oxidized [2Fe-2S] ferredoxin (R12423, EC 2.8.1.8). Catalysed by lipoyl synthase: lipA (L0Z57_01970).
Step 3: From the substrate of step 1: Octanoyl-[acp] => [Glycine cleavage system H]-N6-octanoyl-L-lysine. Octanoyl-[acp] + Glycine cleavage system H <=> [Glycine cleavage system H]-N6-octanoyl-L-lysine + Acyl-carrier protein (R12428, EC 2.3.1.181). Catalysed by lipoyl(octanoyl) transferase: lipB.
Step 4: [Glycine cleavage system H]-N6-octanoyl-L-lysine => Dihydrolipoylprotein. [Glycine cleavage system H]-N6-octanoyl-L-lysine + [Fe-S] cluster scaffold protein carrying a [4Fe-4S]2+ cluster + 2 S-Adenosyl-L-methionine + 2 Reduced [2Fe-2S] ferredoxin + 8 H+ <=> Dihydrolipoylprotein + [Fe-S] cluster scaffold protein + 2 Hydrogen sulfide + 4 Fe2+ + 2 L-Methionine + 2 5'-Deoxyadenosine + 2 Oxidized [2Fe-2S] ferredoxin (R12424, EC 2.8.1.8). Catalysed by lipoyl synthase: lipA.

Glutathione biosynthesis, glutamate => glutathione (module M00118, complete in this genome):
Step 1: L-Glutamate => gamma-L-Glutamyl-L-cysteine. ATP + L-Glutamate + L-Cysteine <=> ADP + Orthophosphate + gamma-L-Glutamyl-L-cysteine (R00894, EC 6.3.2.2). Catalysed by glutamate---cysteine ligase: gshA (L0Z57_05885).
Step 2: gamma-L-Glutamyl-L-cysteine => Glutathione. ATP + gamma-L-Glutamyl-L-cysteine + Glycine <=> ADP + Orthophosphate + Glutathione (R00497, EC 6.3.2.3). Catalysed by glutathione synthase: gshB (L0Z57_01590).

Riboflavin biosynthesis, plants and bacteria, GTP => riboflavin/FMN/FAD (module M00125, partly present):
Step 1: GTP => 2,5-Diamino-6-(5-phospho-D-ribosylamino)pyrimidin-4(3H)-one. GTP + 4 H2O <=> Formate + 2,5-Diamino-6-(5-phospho-D-ribosylamino)pyrimidin-4(3H)-one + 2 Orthophosphate (R00425, EC 3.5.4.25). Catalysed by GTP cyclohydrolase II: L0Z57_00020.
Step 2: 2,5-Diamino-6-(5-phospho-D-ribosylamino)pyrimidin-4(3H)-one => 5-Amino-6-(5'-phosphoribosylamino)uracil. 2,5-Diamino-6-(5-phospho-D-ribosylamino)pyrimidin-4(3H)-one + H2O <=> 5-Amino-6-(5'-phosphoribosylamino)uracil + Ammonia (R03459, EC 3.5.4.26). Catalysed by diaminohydroxyphosphoribosylaminopyrimidine deaminase / 5-amino-6-(5-phosphoribosylamino)uracil reductase: ribD (L0Z57_03530).
Step 3: 5-Amino-6-(5'-phosphoribosylamino)uracil => 5-Amino-6-(5'-phospho-D-ribitylamino)uracil. 5-Amino-6-(5'-phospho-D-ribitylamino)uracil + NADP+ <=> 5-Amino-6-(5'-phosphoribosylamino)uracil + NADPH + H+ (R03458, EC 1.1.1.193). Catalysed by diaminohydroxyphosphoribosylaminopyrimidine deaminase / 5-amino-6-(5-phosphoribosylamino)uracil reductase: ribD.
Step 4: 5-Amino-6-(5'-phospho-D-ribitylamino)uracil => 5-Amino-6-(1-D-ribitylamino)uracil. Reaction R07280. No gene is listed for this step.
Step 5: New starting compound: D-Ribulose 5-phosphate => L-3,4-Dihydroxybutan-2-one 4-phosphate. D-Ribulose 5-phosphate <=> L-3,4-Dihydroxybutan-2-one 4-phosphate + Formate (R07281, EC 4.1.99.12). Catalysed by 3,4-dihydroxy 2-butanone 4-phosphate synthase: ribB (L0Z57_03235).
Step 6: 5-Amino-6-(1-D-ribitylamino)uracil + L-3,4-Dihydroxybutan-2-one 4-phosphate => 6,7-Dimethyl-8-(D-ribityl)lumazine. 5-Amino-6-(1-D-ribitylamino)uracil + L-3,4-Dihydroxybutan-2-one 4-phosphate <=> 6,7-Dimethyl-8-(D-ribityl)lumazine + 2 H2O + Orthophosphate (R04457, EC 2.5.1.78). Catalysed by 6,7-dimethyl-8-ribityllumazine synthase: L0Z57_01175.
Step 7: 6,7-Dimethyl-8-(D-ribityl)lumazine => Riboflavin. 2 6,7-Dimethyl-8-(D-ribityl)lumazine <=> Riboflavin + 5-Amino-6-(1-D-ribitylamino)uracil (R00066, EC 2.5.1.9). Catalysed by riboflavin synthase: L0Z57_00635.
Step 8: Riboflavin => FMN. ATP + Riboflavin <=> ADP + FMN (R00549, EC 2.7.1.26). Catalysed by riboflavin kinase / FMN adenylyltransferase: ribF (L0Z57_03775).
Step 9: FMN => FAD. ATP + FMN <=> Diphosphate + FAD (R00161, EC 2.7.7.2). Catalysed by riboflavin kinase / FMN adenylyltransferase: ribF.

Heme biosynthesis, plants and bacteria, glutamate => heme (module M00121, partly present):
Step 1: L-Glutamate => L-Glutamyl-tRNA(Glu). tRNA(Glu) + L-Glutamate + ATP <=> L-Glutamyl-tRNA(Glu) + Diphosphate + AMP (R05578, EC 6.1.1.17). Catalysed by glutamyl-tRNA synthetase: gltX (L0Z57_02165), gltX (L0Z57_03865).
Step 2: L-Glutamyl-tRNA(Glu) => (S)-4-Amino-5-oxopentanoate. Reaction R04109. No gene is listed for this step.
Step 3: (S)-4-Amino-5-oxopentanoate => 5-Aminolevulinate. Reaction R02272. No gene is listed for this step.
Step 4: 5-Aminolevulinate => Porphobilinogen. 2 5-Aminolevulinate <=> Porphobilinogen + 2 H2O (R00036, EC 4.2.1.24). Catalysed by porphobilinogen synthase: hemB (L0Z57_00775).
Step 5: Porphobilinogen => Hydroxymethylbilane. 4 Porphobilinogen + H2O <=> Hydroxymethylbilane + 4 Ammonia (R00084, EC 2.5.1.61). Catalysed by hydroxymethylbilane synthase: hemC (L0Z57_02690).
Step 6: Hydroxymethylbilane => Uroporphyrinogen III. Hydroxymethylbilane <=> Uroporphyrinogen III + H2O (R03165, EC 4.2.1.75). Catalysed by uroporphyrinogen-III synthase: L0Z57_04965.
Step 7: Uroporphyrinogen III => Coproporphyrinogen III. Uroporphyrinogen III <=> Coproporphyrinogen III + 4 CO2 (R03197, EC 4.1.1.37). Catalysed by uroporphyrinogen decarboxylase: hemE (L0Z57_05125).
Step 8: Coproporphyrinogen III => Protoporphyrinogen IX. Coproporphyrinogen III + Oxygen <=> Protoporphyrinogen IX + 2 CO2 + 2 H2O (R03220, EC 1.3.3.3). Catalysed by coproporphyrinogen III oxidase: hemF (L0Z57_06035).
Step 9: Protoporphyrinogen IX => Protoporphyrin. Protoporphyrinogen IX + 3 Acceptor <=> Protoporphyrin + 3 Reduced acceptor (R12605, EC 1.3.99.-). Catalysed by protoporphyrinogen IX oxidase: hemJ (L0Z57_02080).
Step 10: Protoporphyrin => Heme. Protoporphyrin + Fe2+ <=> Heme + 2 H+ (R00310, EC 4.98.1.1). Catalysed by protoporphyrin/coproporphyrin ferrochelatase: hemH (L0Z57_05875).

Pimeloyl-ACP biosynthesis, BioC-BioH pathway, malonyl-ACP => pimeloyl-ACP (module M00572, partly present):
Step 1: Malonyl-[acyl-carrier protein] => Malonyl-[acp] methyl ester. Reaction R09543. No gene is listed for this step.
Step 2: Malonyl-[acp] methyl ester => 3-Ketoglutaryl-[acp] methyl ester. Malonyl-[acp] methyl ester + Malonyl-[acyl-carrier protein] <=> 3-Ketoglutaryl-[acp] methyl ester + CO2 + Acyl-carrier protein (R10115, EC 2.3.1.179). Catalysed by 3-oxoacyl-[acyl-carrier-protein] synthase II: fabF (L0Z57_05915).
Step 3: 3-Ketoglutaryl-[acp] methyl ester => 3-Hydroxyglutaryl-[acp] methyl ester. 3-Ketoglutaryl-[acp] methyl ester + NADPH + H+ <=> 3-Hydroxyglutaryl-[acp] methyl ester + NADP+ (R10116, EC 1.1.1.100). Catalysed by 3-oxoacyl-[acyl-carrier protein] reductase: fabG (L0Z57_03220).
Step 4: 3-Hydroxyglutaryl-[acp] methyl ester => Enoylglutaryl-[acp] methyl ester. 3-Hydroxyglutaryl-[acp] methyl ester <=> Enoylglutaryl-[acp] methyl ester + H2O (R10117, EC 4.2.1.59). Catalysed by 3-hydroxyacyl-[acyl-carrier-protein] dehydratase: fabZ (L0Z57_05380).
Step 5: Enoylglutaryl-[acp] methyl ester => Glutaryl-[acp] methyl ester. Enoylglutaryl-[acp] methyl ester + NADPH + H+ <=> Glutaryl-[acp] methyl ester + NADP+ (R10118, EC 1.3.1.10). Catalysed by enoyl-[acyl-carrier protein] reductase I: L0Z57_00405.
Step 6: Glutaryl-[acp] methyl ester => 3-Ketopimeloyl-[acp] methyl ester. Glutaryl-[acp] methyl ester + Malonyl-[acyl-carrier protein] <=> 3-Ketopimeloyl-[acp] methyl ester + CO2 + Acyl-carrier protein (R10119, EC 2.3.1.179). Catalysed by 3-oxoacyl-[acyl-carrier-protein] synthase II: fabF.
Step 7: 3-Ketopimeloyl-[acp] methyl ester => 3-Hydroxypimeloyl-[acp] methyl ester. 3-Ketopimeloyl-[acp] methyl ester + NADPH + H+ <=> 3-Hydroxypimeloyl-[acp] methyl ester + NADP+ (R10120, EC 1.1.1.100). Catalysed by 3-oxoacyl-[acyl-carrier protein] reductase: fabG.
Step 8: 3-Hydroxypimeloyl-[acp] methyl ester => Enoylpimeloyl-[acp] methyl ester. 3-Hydroxypimeloyl-[acp] methyl ester <=> Enoylpimeloyl-[acp] methyl ester + H2O (R10121, EC 4.2.1.59). Catalysed by 3-hydroxyacyl-[acyl-carrier-protein] dehydratase: fabZ.
Step 9: Enoylpimeloyl-[acp] methyl ester => Pimeloyl-[acyl-carrier protein] methyl ester. Enoylpimeloyl-[acp] methyl ester + NADPH + H+ <=> Pimeloyl-[acyl-carrier protein] methyl ester + NADP+ (R10122, EC 1.3.1.10). Catalysed by enoyl-[acyl-carrier protein] reductase I: L0Z57_00405.
Step 10: Pimeloyl-[acyl-carrier protein] methyl ester => Pimeloyl-[acyl-carrier protein]. Reaction R09725. No gene is listed for this step.

Ubiquinone biosynthesis, prokaryotes, chorismate (+ polyprenyl-PP) => ubiquinol (module M00117, partly present):
Step 1: Chorismate <=> 4-Hydroxybenzoate. Reaction R01302. No gene is listed for this step.
Step 2: 4-Hydroxybenzoate + all-trans-Polyprenyl diphosphate => 4-Hydroxy-3-polyprenylbenzoate. all-trans-Polyprenyl diphosphate + 4-Hydroxybenzoate <=> 4-Hydroxy-3-polyprenylbenzoate + Diphosphate (R05000, EC 2.5.1.39). Catalysed by 4-hydroxybenzoate polyprenyltransferase: ubiA (L0Z57_06525).
Step 3: 4-Hydroxy-3-polyprenylbenzoate => 2-Polyprenylphenol. 2-Polyprenylphenol + CO2 <=> 4-Hydroxy-3-polyprenylbenzoate (R04985, EC 4.1.1.98). Catalysed by 4-hydroxy-3-polyprenylbenzoate decarboxylase: L0Z57_06520; flavin prenyltransferase: L0Z57_02760.
Step 4: 2-Polyprenylphenol => 2-Polyprenyl-6-hydroxyphenol. Reaction R08768. No gene is listed for this step.
Step 5: 2-Polyprenyl-6-hydroxyphenol => 2-Polyprenyl-6-methoxyphenol. 2-Polyprenyl-6-hydroxyphenol + S-Adenosyl-L-methionine <=> 2-Polyprenyl-6-methoxyphenol + S-Adenosyl-L-homocysteine (R08769, EC 2.1.1.222). Catalysed by 2-polyprenyl-6-hydroxyphenyl methylase / 3-demethylubiquinone-9 3-methyltransferase: L0Z57_01755.
Step 6: 2-Polyprenyl-6-methoxyphenol => 2-Methoxy-6-all-trans-polyprenyl-1,4-benzoquinol. 2-Polyprenyl-6-methoxyphenol + Oxygen <=> 2-Methoxy-6-all-trans-polyprenyl-1,4-benzoquinol + H2O (R12658, EC 1.14.13.-). Catalysed by 2-octaprenyl-6-methoxyphenol hydroxylase: ubiH (L0Z57_00860).
Step 7: 2-Methoxy-6-all-trans-polyprenyl-1,4-benzoquinol => 5-Methoxy-2-methyl-3-(all-trans-polyprenyl)benzene-1,4-diol. S-Adenosyl-L-methionine + 2-Methoxy-6-all-trans-polyprenyl-1,4-benzoquinol <=> S-Adenosyl-L-homocysteine + 5-Methoxy-2-methyl-3-(all-trans-polyprenyl)benzene-1,4-diol (R09737, EC 2.1.1.201). Catalysed by demethylmenaquinone methyltransferase / 2-methoxy-6-polyprenyl-1,4-benzoquinol methylase: ubiE (L0Z57_01975).
Step 8: 5-Methoxy-2-methyl-3-(all-trans-polyprenyl)benzene-1,4-diol => 3-Demethylubiquinol. 5-Methoxy-2-methyl-3-(all-trans-polyprenyl)benzene-1,4-diol + Reduced acceptor + Oxygen <=> 3-Demethylubiquinol + Acceptor + H2O (R12067, EC 1.14.99.60). Catalysed by 3-demethoxyubiquinol 3-hydroxylase: L0Z57_05455.
Step 9: 3-Demethylubiquinol => Ubiquinol. S-Adenosyl-L-methionine + 3-Demethylubiquinol <=> S-Adenosyl-L-homocysteine + Ubiquinol (R12657, EC 2.1.1.64). Catalysed by 2-polyprenyl-6-hydroxyphenyl methylase / 3-demethylubiquinone-9 3-methyltransferase: L0Z57_01755.

Tetrahydrofolate biosynthesis, mediated by ribA and trpF, GTP => THF (module M00840, partly present):
Step 1: GTP => 2,5-Diamino-6-(5-phospho-D-ribosylamino)pyrimidin-4(3H)-one. Reaction R00425 (L0Z57_00020), as in step 1 of module M00125.
Step 2: 2,5-Diamino-6-(5-phospho-D-ribosylamino)pyrimidin-4(3H)-one => Dihydroneopterin phosphate. Reaction R11072. No gene is listed for this step.
Step 3: Dihydroneopterin phosphate => 7,8-Dihydroneopterin. Reaction R04621. No gene is listed for this step.
Step 4: 7,8-Dihydroneopterin => 6-(Hydroxymethyl)-7,8-dihydropterin. 7,8-Dihydroneopterin <=> Glycolaldehyde + 6-(Hydroxymethyl)-7,8-dihydropterin (R03504, EC 4.1.2.25). Catalysed by 7,8-dihydroneopterin aldolase/epimerase/oxygenase: L0Z57_04375.
Step 5: 6-(Hydroxymethyl)-7,8-dihydropterin => 6-Hydroxymethyl-7,8-dihydropterin diphosphate. ATP + 6-(Hydroxymethyl)-7,8-dihydropterin <=> AMP + 6-Hydroxymethyl-7,8-dihydropterin diphosphate (R03503, EC 2.7.6.3). Catalysed by 2-amino-4-hydroxy-6-hydroxymethyldihydropteridine diphosphokinase / dihydropteroate synthase: folK (L0Z57_04380), folP (L0Z57_04385).
Step 6: From the product of step 4: 6-(Hydroxymethyl)-7,8-dihydropterin => Dihydropteroate. 6-(Hydroxymethyl)-7,8-dihydropterin + 4-Aminobenzoate <=> Dihydropteroate + H2O (R03066, EC 2.5.1.15). Catalysed by 2-amino-4-hydroxy-6-hydroxymethyldihydropteridine diphosphokinase / dihydropteroate synthase: folK, folP.
Step 7: From the product of step 5: 6-Hydroxymethyl-7,8-dihydropterin diphosphate => Dihydropteroate. 6-Hydroxymethyl-7,8-dihydropterin diphosphate + 4-Aminobenzoate <=> Diphosphate + Dihydropteroate (R03067, EC 2.5.1.15). Catalysed by 2-amino-4-hydroxy-6-hydroxymethyldihydropteridine diphosphokinase / dihydropteroate synthase: folK, folP.
Step 8: Dihydropteroate => Dihydrofolate. ATP + Dihydropteroate + L-Glutamate <=> ADP + Orthophosphate + Dihydrofolate (R02237, EC 6.3.2.12, 6.3.2.17). Catalysed by dihydrofolate synthase / folylpolyglutamate synthase: L0Z57_05235.
Step 9: Dihydrofolate <=> Tetrahydrofolate. Tetrahydrofolate + NAD+ <=> Dihydrofolate + NADH + H+ (R00936, EC 1.5.1.3). Catalysed by dihydrofolate reductase: L0Z57_04390. Alternatively: Tetrahydrofolate + NADP+ <=> Dihydrofolate + NADPH + H+ (R00939, EC 1.5.1.3). Catalysed by dihydrofolate reductase: L0Z57_04390.

De novo pyrimidine biosynthesis, glutamine (+ PRPP) => UMP (module M00051, partly present):
Step 1: L-Glutamine => Carbamoyl phosphate. 2 ATP + L-Glutamine + HCO3- + H2O <=> 2 ADP + Orthophosphate + L-Glutamate + Carbamoyl phosphate (R00575, EC 6.3.5.5). Catalysed by carbamoyl-phosphate synthase large subunit: carB (L0Z57_06420); carbamoyl-phosphate synthase small subunit: carA (L0Z57_03405).
Step 2: Carbamoyl phosphate => N-Carbamoyl-L-aspartate. Carbamoyl phosphate + L-Aspartate <=> Orthophosphate + N-Carbamoyl-L-aspartate (R01397, EC 2.1.3.2). Catalysed by aspartate carbamoyltransferase catalytic subunit: L0Z57_04435.
Step 3: N-Carbamoyl-L-aspartate => (S)-Dihydroorotate. (S)-Dihydroorotate + H2O <=> N-Carbamoyl-L-aspartate (R01993, EC 3.5.2.3). Catalysed by dihydroorotase: L0Z57_01130.
Step 4: (S)-Dihydroorotate => Orotate. (S)-Dihydroorotate + Quinone <=> Orotate + Hydroquinone (R01868, EC 1.3.5.2). Catalysed by dihydroorotate dehydrogenase: L0Z57_06160.
Step 5: Orotate + 5-Phospho-alpha-D-ribose 1-diphosphate => Orotidine 5'-phosphate. Orotidine 5'-phosphate + Diphosphate <=> Orotate + 5-Phospho-alpha-D-ribose 1-diphosphate (R01870, EC 2.4.2.10). Catalysed by orotate phosphoribosyltransferase: pyrE (L0Z57_01120).
Step 6: Orotidine 5'-phosphate => UMP. Orotidine 5'-phosphate <=> UMP + CO2 (R00965, EC 4.1.1.23). Catalysed by orotidine-5'-phosphate decarboxylase: pyrF (L0Z57_02285).

C1-unit interconversion, prokaryotes (module M00140, partly present):
Step 1: Tetrahydrofolate => 5,10-Methylenetetrahydrofolate. 5,10-Methylenetetrahydrofolate + Glycine + H2O <=> Tetrahydrofolate + L-Serine (R00945, EC 2.1.2.1). Catalysed by glycine hydroxymethyltransferase: L0Z57_05160.
Step 2: 5,10-Methylenetetrahydrofolate <=> 5,10-Methenyltetrahydrofolate. 5,10-Methylenetetrahydrofolate + NADP+ <=> 5,10-Methenyltetrahydrofolate + NADPH (R01220, EC 1.5.1.5). Catalysed by methylenetetrahydrofolate dehydrogenase (NADP+) / methenyltetrahydrofolate cyclohydrolase: folD (L0Z57_02755).
Step 3: 5,10-Methenyltetrahydrofolate <=> 10-Formyltetrahydrofolate. 5,10-Methenyltetrahydrofolate + H2O <=> 10-Formyltetrahydrofolate + H+ (R01655, EC 3.5.4.9). Catalysed by methylenetetrahydrofolate dehydrogenase (NADP+) / methenyltetrahydrofolate cyclohydrolase: folD.
Step 4: 10-Formyltetrahydrofolate => Tetrahydrofolate. Reaction R00943. No gene is listed for this step.

Further reactions:
  Demethylmenaquinol => Menaquinol. Demethylmenaquinol + S-Adenosyl-L-methionine <=> Menaquinol + S-Adenosyl-L-homocysteine (R09736, EC 2.1.1.163). Catalysed by demethylmenaquinone methyltransferase / 2-methoxy-6-polyprenyl-1,4-benzoquinol methylase: ubiE.
  Coproporphyrin III => Fe-coproporphyrin III. Fe-coproporphyrin III + 2 H+ <=> Coproporphyrin III + Fe2+ (R11329, EC 4.99.1.9). Catalysed by protoporphyrin/coproporphyrin ferrochelatase: hemH.
  Glycine => 5-Aminolevulinate. Succinyl-CoA + Glycine <=> 5-Aminolevulinate + CoA + CO2 (R00830, EC 2.3.1.37). Catalysed by 5-aminolevulinate synthase: hemA (L0Z57_06350).
  UDP-glucose => UDP-glucuronate. UDP-glucose + H2O + 2 NAD+ <=> UDP-glucuronate + 2 NADH + 2 H+ (R00286, EC 1.1.1.22). Catalysed by UDPglucose 6-dehydrogenase: L0Z57_03070.
  3-Amino-2-oxopropyl phosphate => Pyridoxine phosphate. 3-Amino-2-oxopropyl phosphate + 1-Deoxy-D-xylulose 5-phosphate <=> Pyridoxine phosphate + Orthophosphate + 2 H2O (R05838, EC 2.6.99.2). Catalysed by pyridoxine 5-phosphate synthase: L0Z57_00310.
  Pyridoxine phosphate => Pyridoxal phosphate. Pyridoxine phosphate + Oxygen <=> Hydrogen peroxide + Pyridoxal phosphate (R00278, EC 1.4.3.5). Catalysed by pyridoxamine 5'-phosphate oxidase: pdxH (L0Z57_05745).
  Pantetheine 4'-phosphate => Dephospho-CoA. ATP + Pantetheine 4'-phosphate <=> Diphosphate + Dephospho-CoA (R03035, EC 2.7.7.3). Catalysed by pantetheine-phosphate adenylyltransferase: coaD (L0Z57_02595).
  Thiamine => Thiamin diphosphate. ATP + Thiamine <=> AMP + Thiamin diphosphate (R00619, EC 2.7.6.2). Catalysed by thiamine pyrophosphokinase: L0Z57_02370.
  Dephospho-CoA => CoA. ATP + Dephospho-CoA <=> ADP + CoA (R00130, EC 2.7.1.24). Catalysed by dephospho-CoA kinase: coaE (L0Z57_00915).
  Heme => Heme O. Heme + H2O + trans,trans-Farnesyl diphosphate <=> Heme O + Diphosphate (R07411, EC 2.5.1.141). Catalysed by heme o synthase: L0Z57_01505.
  Heme O => Heme A. Heme O + H2O + 2 Acceptor <=> Heme A + 2 Reduced acceptor (R07412, EC 1.17.99.9). Catalysed by heme a synthase: L0Z57_02150.
  NAD+ => NADP+. ATP + NAD+ <=> ADP + NADP+ (R00104, EC 2.7.1.23). Catalysed by NAD+ kinase: L0Z57_04305.
  Dihydrofolate <=> Folate. Dihydrofolate + NAD+ <=> Folate + NADH + H+ (R02235, EC 1.5.1.3). Catalysed by dihydrofolate reductase: L0Z57_04390.
  Folate => Tetrahydrofolate. Tetrahydrofolate + 2 NAD+ <=> Folate + 2 NADH + 2 H+ (R00937, EC 1.5.1.3). Catalysed by dihydrofolate reductase: L0Z57_04390.
  Tetrahydrofolate <=> THF-L-glutamate. ATP + Tetrahydrofolate + L-Glutamate <=> ADP + Orthophosphate + THF-L-glutamate (R00942, EC 6.3.2.17). Catalysed by dihydrofolate synthase / folylpolyglutamate synthase: L0Z57_05235.
  Folate => Tetrahydrofolate. Tetrahydrofolate + 2 NADP+ <=> Folate + 2 NADPH + 2 H+ (R00940, EC 1.5.1.3). Catalysed by dihydrofolate reductase: L0Z57_04390.
  Dihydrofolate <=> Folate. Dihydrofolate + NADP+ <=> Folate + NADPH + H+ (R02236, EC 1.5.1.3). Catalysed by dihydrofolate reductase: L0Z57_04390.
  Thiamine => 5-(2-Hydroxyethyl)-4-methylthiazole + 4-Amino-5-hydroxymethyl-2-methylpyrimidine. Thiamine + H2O <=> 4-Amino-5-hydroxymethyl-2-methylpyrimidine + 5-(2-Hydroxyethyl)-4-methylthiazole + H+ (R02133, EC 3.5.99.2). Catalysed by thiaminase (transcriptional activator TenA): L0Z57_00680.
  Enzyme N6-(dihydrolipoyl)lysine <=> Enzyme N6-(lipoyl)lysine. Enzyme N6-(dihydrolipoyl)lysine + NAD+ <=> Enzyme N6-(lipoyl)lysine + NADH + H+ (R07618, EC 1.8.1.4). Catalysed by dihydrolipoyl dehydrogenase: lpdA (L0Z57_01605), lpdA (L0Z57_03735).
  L-Methionine => S-Adenosyl-L-methionine. Orthophosphate + Diphosphate + S-Adenosyl-L-methionine <=> ATP + L-Methionine + H2O (R00177, EC 2.5.1.6). Catalysed by S-adenosylmethionine synthetase: metK (L0Z57_00670).
  L-Cysteine => [Enzyme]-S-sulfanylcysteine. [Enzyme]-cysteine + L-Cysteine <=> [Enzyme]-S-sulfanylcysteine + L-Alanine (R07460, EC 2.8.1.7). Catalysed by cysteine desulfurase: L0Z57_03500, L0Z57_04940.
  7,8-Dihydrobiopterin => Tetrahydrobiopterin. Tetrahydrobiopterin + NADP+ <=> 7,8-Dihydrobiopterin + NADPH + H+ (R11765, EC 1.5.1.3). Catalysed by dihydrofolate reductase: L0Z57_04390.
  THF-polyglutamate <=> THF-polyglutamate. ATP + THF-polyglutamate(n) + L-Glutamate <=> ADP + Orthophosphate + THF-polyglutamate(n+1) (R04241, EC 6.3.2.17). Catalysed by dihydrofolate synthase / folylpolyglutamate synthase: L0Z57_05235.

Modules complete in this genome:
  Adenine ribonucleotide biosynthesis, IMP => ADP,ATP (M00049)
  Pyrimidine ribonucleotide biosynthesis, UMP => UDP/UTP,CDP/CTP (M00052)
  Glutathione biosynthesis, glutamate => glutathione (M00118)
  Lipoic acid biosynthesis, plants and bacteria, octanoyl-ACP => dihydrolipoyl-E2/H (M00881)
